Glyoxylate and dicarboxylate metabolism in Firmicutes bacterium CAG:124
Subsystem of 1263002.0 (lanl/friendlyNets), a genome-scale metabolic model of Firmicutes bacterium CAG:124. It holds 3 reactions and 5 genes.
The model file names no subsystems; reactions are grouped by the subsystem or pathway that their identifiers have in BiGG, VMH, KEGG or MetaCyc, so a group may be only a fragment of its pathway.

1. (R,R)-tartrate hydro-lyase (oxaloacetate-forming) (rxn00245_c0), EC 4.2.1.32
   Tartrate -> H2O + Oxaloacetate  (cytosol)
   Genes: CCY43407.1 or CCY43408.1

2. 4-hydroxy-2-oxoglutarate glyoxylate-lyase (pyruvate-forming) (rxn00328_c0), EC 4.1.3.16, 4.1.3.42
   4-Hydroxy-2-oxoglutarate <-> Pyruvate + Glyoxalate  (cytosol)
   Genes: CCY39693.1 and CCY39693.1

3. 2-Phosphoglycolate phosphohydrolase (rxn00980_c0), EC 3.1.3.18
   2-Phosphoglycolate + H2O -> Glycolate + Phosphate  (cytosol)
   Genes: CCY41148.1 or CCY42453.1

Genes: CCY43407.1, CCY43408.1, CCY39693.1, CCY41148.1, CCY42453.1